Organism: Pseudomonas aeruginosa
Category: Metabolite Pathway / Metabolic
Propagated by homology from SMP0001104

Description
Phospholipids are membrane components in P. aeruginosa. All phospholipids contain sn-glycerol-3-phosphate esterified with fatty acids at the sn-1 and sn-2 positions. The reaction starts from a glycerone phosphate (dihydroxyacetone phosphate) produced in glycolysis. The glycerone phosphate is transformed into an sn-glycerol 3-phosphate (glycerol 3 phosphate) by NADPH-driven glycerol-3-phosphate dehydrogenase. sn-Glycerol 3-phosphate is transformed to a 1-acyl-sn-glycerol 3-phosphate (lysophosphatidic acid). This can be achieved by an sn-glycerol-3-phosphate acyltransferase that interacts either with a long-chain acyl-CoA or with an acyl-[acp]. The 1-acyl-sn-glycerol 3-phosphate is transformed into a 1,2-diacyl-sn-glycerol 3-phosphate (phosphatidic acid) through a 1-acylglycerol-3-phosphate O-acyltransferase. This compound is then converted into a CPD-diacylglycerol through a CTP phosphatidate cytididyltransferase. CPD-diacylglycerol can be transformed either into an L-1-phosphatidylserine or an L-1-phosphatidylglycerol-phosphate through a phosphatidylserine synthase or a phosphatidylglycerophosphate synthase, respectively. The L-1-phosphatidylserine transforms into L-1-phosphatidylethanolamine through a phosphatidylserine decarboxylase. On the other hand, L-1-phosphatidylglycerol-phosphate gets transformed into an L-1-phosphatidyl-glycerol through a phosphatidylglycerophosphatase. These 2 products combine to produce a cardiolipin and an ethanolamine. The L-1 phosphatidyl-glycerol can also interact with cardiolipin synthase resulting in a glycerol and a cardiolipin.

Reactions and transport
1. Dihydroxyacetone phosphate + Hydrogen Ion + NADPH => NADP + Glycerol 3-phosphate; catalysed by glycerol-3-phosphate dehydrogenase (aerobic); EC 1.1.1.94
2. Glycerol 3-phosphate + 9,10-Methylenetetradecanoyl-CoA => Coenzyme A + LPA(15:0cycw5/0:0); catalysed by Glycerol-3-phosphate acyltransferase (plsB)
3. LPA(15:0cycw5/0:0) + acyl-[acp] => a holo-[acyl-carrier protein] + PA(15:0cycw5/15:0cycw5); EC 2.3.1.51
4. Cytidine triphosphate + PA(15:0cycw5/15:0cycw5) + Hydrogen Ion => CDP-DG(15:0cycw5/15:0cycw5) + Pyrophosphate
5. L-Serine + CDP-DG(15:0cycw5/15:0cycw5) => Cytidine monophosphate + Hydrogen Ion + PS(15:0cycw5/15:0cycw5)
6. Hydrogen Ion + PS(15:0cycw5/15:0cycw5) => PE(15:0cycw5/15:0cycw5) + Carbon dioxide; catalysed by Phosphatidylserine decarboxylase proenzyme (psd)
7. LPA(15:0cycw5/0:0) + 9,10-Methylenetetradecanoyl-CoA => Coenzyme A + PA(15:0cycw5/15:0cycw5)
8. acyl-[acp] + Glycerol 3-phosphate => a holo-[acyl-carrier protein] + LPA(15:0cycw5/0:0); catalysed by Glycerol-3-phosphate acyltransferase (plsB); EC 2.3.1.15
9. CDP-DG(19:0cycw7/15:0cycw5) + Glycerol 3-phosphate => Cytidine monophosphate + Hydrogen Ion + PGP(19:0cycw7/15:0cycw5); EC 2.7.8.5
10. Water + PGP(19:0cycw7/15:0cycw5) => PG(19:0cycw7/15:0cycw5) + Phosphate; catalysed by phosphatidylglycerophosphatase
11. PG(19:0cycw7/15:0cycw5) + PG(15:0cycw5/15:0cycw5) => Glycerol + CL(15:0cycw5/15:0cycw5/19:0cycw7/15:0cycw5); catalysed by cardiolipin synthase (clsA); EC 2.7.8.-
12. PE(15:0cycw5/15:0cycw5) + PG(19:0cycw7/15:0cycw5) => Ethanolamine + CL(15:0cycw5/15:0cycw5/19:0cycw7/15:0cycw5)

Linked pathways
Glycolysis and Pyruvate Dehydrogenase (SMP0000807) via Dihydroxyacetone phosphate

Proteins
Cardiolipin synthase A (clsA, B7V5T6); acyl-[acp]; Phosphatidylserine decarboxylase proenzyme (psd, A6VD70); Glycerol-3-phosphate acyltransferase (plsB, B7V2U0)

Metabolites
9,10-Methylenetetradecanoyl-CoA; CDP-DG(15:0cycw5/15:0cycw5); CDP-DG(19:0cycw7/15:0cycw5); CL(15:0cycw5/15:0cycw5/19:0cycw7/15:0cycw5); Carbon dioxide; Coenzyme A; Cytidine monophosphate; Cytidine triphosphate; Dihydroxyacetone phosphate; Ethanolamine; Glycerol; Glycerol 3-phosphate; Hydrogen Ion; L-Serine; LPA(15:0cycw5/0:0); NADP; NADPH; PA(15:0cycw5/15:0cycw5); PE(15:0cycw5/15:0cycw5); PG(15:0cycw5/15:0cycw5); PG(19:0cycw7/15:0cycw5); PGP(19:0cycw7/15:0cycw5); PS(15:0cycw5/15:0cycw5); Phosphate; Pyrophosphate; Water; a holo-[acyl-carrier protein]

References
PMID 17038190, PMID 28767643, PMID 8654980, PMID 10984043, PMID 19047519

Pathway: Phospholipid Biosynthesis CL(15:0cycw5/15:0cycw5/19:0cycw7/15:0cycw5) (SMP0121416, PW122724)